Biosynthesis of secondary metabolites - Streptococcus oralis (part 1 of 2)
KEGG pathway sor01110
Organism: Streptococcus oralis (Prokaryotes > Bacteria > Bacilli > Streptococcus)
Projected from a reference pathway through KEGG orthologs, so not all of it need apply to this organism.
Class: Pathway map

## Valine/isoleucine biosynthesis, pyruvate => valine / 2-oxobutanoate => isoleucine (module M00019, complete in this genome)
Step 1: Pyruvate <=> (S)-2-Acetolactate. (S)-2-Acetolactate + CO2 <=> 2 Pyruvate (R00226, EC 2.2.1.6). Catalysed by acetolactate synthase I/II/III large subunit: ilvB (SOR_1680); acetolactate synthase I/III small subunit: ilvN (SOR_1679).
Step 2: (S)-2-Acetolactate <=> 3-Hydroxy-3-methyl-2-oxobutanoic acid (R05071, EC 1.1.1.86). Catalysed by ketol-acid reductoisomerase: ilvC (SOR_1678).
Step 3: 3-Hydroxy-3-methyl-2-oxobutanoic acid <=> (R)-2,3-Dihydroxy-3-methylbutanoate. (R)-2,3-Dihydroxy-3-methylbutanoate + NADP+ <=> 3-Hydroxy-3-methyl-2-oxobutanoic acid + NADPH + H+ (R04440, EC 1.1.1.86). Catalysed by ketol-acid reductoisomerase: ilvC.
* Alternative to steps 2-3: (S)-2-Acetolactate => (R)-2,3-Dihydroxy-3-methylbutanoate. (R)-2,3-Dihydroxy-3-methylbutanoate + NADP+ <=> (S)-2-Acetolactate + NADPH + H+ (R04439, EC 1.1.1.86). Catalysed by ketol-acid reductoisomerase: ilvC.
Step 4: (R)-2,3-Dihydroxy-3-methylbutanoate <=> 3-Methyl-2-oxobutanoic acid. (R)-2,3-Dihydroxy-3-methylbutanoate <=> 3-Methyl-2-oxobutanoic acid + H2O (R04441, EC 4.2.1.9). Catalysed by dihydroxy-acid dehydratase: ilvD (SOR_0107).
Step 5: 3-Methyl-2-oxobutanoic acid <=> L-Valine. L-Valine + 2-Oxoglutarate <=> 3-Methyl-2-oxobutanoic acid + L-Glutamate (R01214, EC 2.6.1.42). Catalysed by branched-chain amino acid aminotransferase: ilvE (SOR_0827).
Step 6: New starting compound: 2-Oxobutanoate <=> (S)-2-Aceto-2-hydroxybutanoate. Pyruvate + 2-Oxobutanoate <=> (S)-2-Aceto-2-hydroxybutanoate + CO2 (R08648, EC 2.2.1.6). Catalysed by acetolactate synthase I/II/III large subunit: ilvB; acetolactate synthase I/III small subunit: ilvN.
Step 7: (S)-2-Aceto-2-hydroxybutanoate <=> (R)-3-Hydroxy-3-methyl-2-oxopentanoate (R05069, EC 1.1.1.86). Catalysed by ketol-acid reductoisomerase: ilvC.
Step 8: (R)-3-Hydroxy-3-methyl-2-oxopentanoate <=> (R)-2,3-Dihydroxy-3-methylpentanoate. (R)-2,3-Dihydroxy-3-methylpentanoate + NADP+ <=> (R)-3-Hydroxy-3-methyl-2-oxopentanoate + NADPH + H+ (R05068, EC 1.1.1.86). Catalysed by ketol-acid reductoisomerase: ilvC.
Step 9: (R)-2,3-Dihydroxy-3-methylpentanoate <=> (S)-3-Methyl-2-oxopentanoic acid. (R)-2,3-Dihydroxy-3-methylpentanoate <=> (S)-3-Methyl-2-oxopentanoic acid + H2O (R05070, EC 4.2.1.9). Catalysed by dihydroxy-acid dehydratase: ilvD.
Step 10: (S)-3-Methyl-2-oxopentanoic acid <=> L-Isoleucine. L-Isoleucine + 2-Oxoglutarate <=> (S)-3-Methyl-2-oxopentanoic acid + L-Glutamate (R02199, EC 2.6.1.42). Catalysed by branched-chain amino acid aminotransferase: ilvE.

## Tryptophan biosynthesis, chorismate => tryptophan (module M00023, complete in this genome)
Step 1: Chorismate <=> Anthranilate. Chorismate + Ammonia <=> Anthranilate + Pyruvate + H2O (R00985, EC 4.1.3.27). Catalysed by anthranilate synthase component I: trpAa (SOR_0473); anthranilate synthase component II: trpAb (SOR_0474). Alternatively: Chorismate + L-Glutamine <=> Anthranilate + Pyruvate + L-Glutamate (R00986, EC 4.1.3.27). Catalysed by anthranilate synthase component I: trpAa; anthranilate synthase component II: trpAb.
Step 2: Anthranilate <=> N-(5-Phospho-D-ribosyl)anthranilate. N-(5-Phospho-D-ribosyl)anthranilate + Diphosphate <=> Anthranilate + 5-Phospho-alpha-D-ribose 1-diphosphate (R01073, EC 2.4.2.18). Catalysed by anthranilate phosphoribosyltransferase: trpB (SOR_0475).
Step 3: N-(5-Phospho-D-ribosyl)anthranilate <=> 1-(2-Carboxyphenylamino)-1-deoxy-D-ribulose 5-phosphate (R03509, EC 5.3.1.24). Catalysed by phosphoribosylanthranilate isomerase: trpC (SOR_0477).
Step 4: 1-(2-Carboxyphenylamino)-1-deoxy-D-ribulose 5-phosphate <=> Indoleglycerol phosphate. 1-(2-Carboxyphenylamino)-1-deoxy-D-ribulose 5-phosphate <=> Indoleglycerol phosphate + CO2 + H2O (R03508, EC 4.1.1.48). Catalysed by indole-3-glycerol phosphate synthase: trpD (SOR_0476).
Step 5: Indoleglycerol phosphate <=> L-Tryptophan. L-Serine + Indoleglycerol phosphate <=> L-Tryptophan + D-Glyceraldehyde 3-phosphate + H2O (R02722, EC 4.2.1.20). Catalysed by tryptophan synthase alpha chain: trpEa (SOR_0479); tryptophan synthase beta chain: trpEby (SOR_0471), trpEb (SOR_0478).

## Threonine biosynthesis, aspartate => homoserine => threonine (module M00018, complete in this genome)
Step 1: L-Aspartate <=> 4-Phospho-L-aspartate. ATP + L-Aspartate <=> ADP + 4-Phospho-L-aspartate (R00480, EC 2.7.2.4). Catalysed by aspartate kinase: SOR_1610.
Step 2: 4-Phospho-L-aspartate <=> L-Aspartate 4-semialdehyde. L-Aspartate 4-semialdehyde + Orthophosphate + NADP+ <=> 4-Phospho-L-aspartate + NADPH + H+ (R02291, EC 1.2.1.11). Catalysed by aspartate-semialdehyde dehydrogenase: asd (SOR_1060).
Step 3: L-Aspartate 4-semialdehyde <=> L-Homoserine. L-Homoserine + NAD+ <=> L-Aspartate 4-semialdehyde + NADH + H+ (R01773, EC 1.1.1.3). Catalysed by homoserine dehydrogenase: thrA (SOR_0767). Alternatively: L-Homoserine + NADP+ <=> L-Aspartate 4-semialdehyde + NADPH + H+ (R01775, EC 1.1.1.3). Catalysed by homoserine dehydrogenase: thrA.
Step 4: L-Homoserine <=> O-Phospho-L-homoserine. ATP + L-Homoserine <=> ADP + O-Phospho-L-homoserine (R01771, EC 2.7.1.39). Catalysed by homoserine kinase: thrB (SOR_0768).
Step 5: O-Phospho-L-homoserine <=> L-Threonine. O-Phospho-L-homoserine + H2O <=> L-Threonine + Orthophosphate (R01466, EC 4.2.3.1). Catalysed by threonine synthase: thrC (SOR_0158).

## Leucine biosynthesis, 2-oxoisovalerate => 2-oxoisocaproate (module M00432, complete in this genome)
Step 1: 3-Methyl-2-oxobutanoic acid + Acetyl-CoA <=> alpha-Isopropylmalate. alpha-Isopropylmalate + CoA <=> Acetyl-CoA + 3-Methyl-2-oxobutanoic acid + H2O (R01213, EC 2.3.3.13). Catalysed by 2-isopropylmalate synthase: leuA (SOR_0870).
Step 2: alpha-Isopropylmalate <=> (2R,3S)-3-Isopropylmalate. alpha-Isopropylmalate <=> 2-Isopropylmaleate + H2O (R03968, EC 4.2.1.33). Catalysed by 3-isopropylmalate/(R)-2-methylmalate dehydratase large subunit: leuC (SOR_0873); 3-isopropylmalate/(R)-2-methylmalate dehydratase small subunit: leuD (SOR_0874). Then: (2R,3S)-3-Isopropylmalate <=> 2-Isopropylmaleate + H2O (R04001, EC 4.2.1.33). Catalysed by 3-isopropylmalate/(R)-2-methylmalate dehydratase large subunit: leuC; 3-isopropylmalate/(R)-2-methylmalate dehydratase small subunit: leuD.
Step 3: (2R,3S)-3-Isopropylmalate => 4-Methyl-2-oxopentanoate. (2R,3S)-3-Isopropylmalate + NAD+ <=> (2S)-2-Isopropyl-3-oxosuccinate + NADH + H+ (R04426, EC 1.1.1.85). Catalysed by 3-isopropylmalate dehydrogenase: leuB (SOR_0871). Then: 4-Methyl-2-oxopentanoate + CO2 <=> (2S)-2-Isopropyl-3-oxosuccinate (R01652). Non-enzymatic.

## C10-C20 isoprenoid biosynthesis, bacteria (module M00364, complete in this genome)
Step 1: Dimethylallyl diphosphate + Isopentenyl diphosphate <=> Geranyl diphosphate. Dimethylallyl diphosphate + Isopentenyl diphosphate <=> Diphosphate + Geranyl diphosphate (R01658, EC 2.5.1.1). Catalysed by geranylgeranyl diphosphate synthase, type II: ispA (SOR_0858).
Step 2: Geranyl diphosphate + Isopentenyl diphosphate <=> trans,trans-Farnesyl diphosphate. Geranyl diphosphate + Isopentenyl diphosphate <=> Diphosphate + trans,trans-Farnesyl diphosphate (R02003, EC 2.5.1.10). Catalysed by geranylgeranyl diphosphate synthase, type II: ispA.
Step 3: trans,trans-Farnesyl diphosphate + Isopentenyl diphosphate <=> Geranylgeranyl diphosphate. trans,trans-Farnesyl diphosphate + Isopentenyl diphosphate <=> Diphosphate + Geranylgeranyl diphosphate (R02061, EC 2.5.1.29). Catalysed by geranylgeranyl diphosphate synthase, type II: ispA.

## Cysteine biosynthesis, serine => cysteine (module M00021, complete in this genome)
Step 1: L-Serine <=> O-Acetyl-L-serine. L-Serine + Acetyl-CoA <=> O-Acetyl-L-serine + CoA (R00586, EC 2.3.1.30). Catalysed by serine O-acetyltransferase: SOR_1521.
Step 2: O-Acetyl-L-serine + Hydrogen sulfide <=> L-Cysteine. O-Acetyl-L-serine + Hydrogen sulfide <=> L-Cysteine + Acetate (R00897, EC 2.5.1.47). Catalysed by cysteine synthase: cysK (SOR_1953).

## Lysine biosynthesis, DAP aminotransferase pathway, aspartate => lysine (module M00527, partly present)
Step 1: L-Aspartate <=> 4-Phospho-L-aspartate. Reaction R00480 (SOR_1610), as in step 1 of module M00018.
Step 2: 4-Phospho-L-aspartate <=> L-Aspartate 4-semialdehyde. Reaction R02291 (asd), as in step 2 of module M00018.
Step 3: L-Aspartate 4-semialdehyde <=> (2S,4S)-4-Hydroxy-2,3,4,5-tetrahydrodipicolinate. L-Aspartate 4-semialdehyde + Pyruvate <=> (2S,4S)-4-Hydroxy-2,3,4,5-tetrahydrodipicolinate + H2O (R10147, EC 4.3.3.7). Catalysed by 4-hydroxy-tetrahydrodipicolinate synthase: dapA (SOR_1059).
Step 4: (2S,4S)-4-Hydroxy-2,3,4,5-tetrahydrodipicolinate <=> 2,3,4,5-Tetrahydrodipicolinate. 2,3,4,5-Tetrahydrodipicolinate + NAD+ + H2O <=> (2S,4S)-4-Hydroxy-2,3,4,5-tetrahydrodipicolinate + NADH + H+ (R04198, EC 1.17.1.8). Catalysed by 4-hydroxy-tetrahydrodipicolinate reductase: SOR_0624. Alternatively: 2,3,4,5-Tetrahydrodipicolinate + NADP+ + H2O <=> (2S,4S)-4-Hydroxy-2,3,4,5-tetrahydrodipicolinate + NADPH + H+ (R04199, EC 1.17.1.8). Catalysed by 4-hydroxy-tetrahydrodipicolinate reductase: SOR_0624.
Step 5: 2,3,4,5-Tetrahydrodipicolinate <=> LL-2,6-Diaminoheptanedioate. Reaction R07613. No gene is listed for this step.
Step 6: LL-2,6-Diaminoheptanedioate <=> meso-2,6-Diaminoheptanedioate. Reaction R02735. No gene is listed for this step.
Step 7: meso-2,6-Diaminoheptanedioate <=> L-Lysine. meso-2,6-Diaminoheptanedioate <=> L-Lysine + CO2 (R00451, EC 4.1.1.20). Catalysed by diaminopimelate decarboxylase: lysA (SOR_0254).

## Shikimate pathway, phosphoenolpyruvate + erythrose-4P => chorismate (module M00022, partly present)
Step 1: Phosphoenolpyruvate + D-Erythrose 4-phosphate <=> 2-Dehydro-3-deoxy-D-arabino-heptonate 7-phosphate. Phosphoenolpyruvate + D-Erythrose 4-phosphate + H2O <=> 2-Dehydro-3-deoxy-D-arabino-heptonate 7-phosphate + Orthophosphate (R01826, EC 2.5.1.54). Catalysed by 3-deoxy-7-phosphoheptulonate synthase: SOR_0541, SOR_0542.
Step 2: 2-Dehydro-3-deoxy-D-arabino-heptonate 7-phosphate <=> 3-Dehydroquinate. 2-Dehydro-3-deoxy-D-arabino-heptonate 7-phosphate <=> 3-Dehydroquinate + Orthophosphate (R03083, EC 4.2.3.4). Catalysed by 3-dehydroquinate synthase: aroB (SOR_0752).
Step 3: 3-Dehydroquinate <=> 3-Dehydroshikimate. 3-Dehydroquinate <=> 3-Dehydroshikimate + H2O (R03084, EC 4.2.1.10). Catalysed by 3-dehydroquinate dehydratase I: aroD (SOR_0750).
Step 4: 3-Dehydroshikimate <=> Shikimate. Reaction R02413. No gene is listed for this step.
Step 5: Shikimate <=> Shikimate 3-phosphate. ATP + Shikimate <=> ADP + Shikimate 3-phosphate (R02412, EC 2.7.1.71). Catalysed by shikimate kinase: SOR_0757.
Step 6: Shikimate 3-phosphate <=> 5-O-(1-Carboxyvinyl)-3-phosphoshikimate. Phosphoenolpyruvate + Shikimate 3-phosphate <=> Orthophosphate + 5-O-(1-Carboxyvinyl)-3-phosphoshikimate (R03460, EC 2.5.1.19). Catalysed by 3-phosphoshikimate 1-carboxyvinyltransferase: aroA (SOR_0756).
Step 7: 5-O-(1-Carboxyvinyl)-3-phosphoshikimate <=> Chorismate. 5-O-(1-Carboxyvinyl)-3-phosphoshikimate <=> Chorismate + Orthophosphate (R01714, EC 4.2.3.5). Catalysed by chorismate synthase: aroC (SOR_0753).

## C5 isoprenoid biosynthesis, mevalonate pathway (module M00095, partly present)
Step 1: Acetyl-CoA <=> Acetoacetyl-CoA. 2 Acetyl-CoA <=> CoA + Acetoacetyl-CoA (R00238, EC 2.3.1.9). Catalysed by acetyl-CoA C-acetyltransferase: SOR_1947.
Step 2: Acetoacetyl-CoA + Acetyl-CoA <=> (S)-3-Hydroxy-3-methylglutaryl-CoA. (S)-3-Hydroxy-3-methylglutaryl-CoA + CoA <=> Acetyl-CoA + H2O + Acetoacetyl-CoA (R01978, EC 2.3.3.10). Catalysed by hydroxymethylglutaryl-CoA synthase: SOR_1537.
Step 3: (S)-3-Hydroxy-3-methylglutaryl-CoA <=> (R)-Mevalonate. Reaction R02082. No gene is listed for this step.
Step 4: (R)-Mevalonate <=> (R)-5-Phosphomevalonate. ATP + (R)-Mevalonate <=> ADP + (R)-5-Phosphomevalonate (R02245, EC 2.7.1.36). Catalysed by mevalonate kinase: SOR_1631.
Step 5: (R)-5-Phosphomevalonate <=> (R)-5-Diphosphomevalonate. ATP + (R)-5-Phosphomevalonate <=> ADP + (R)-5-Diphosphomevalonate (R03245, EC 2.7.4.2). Catalysed by phosphomevalonate kinase: SOR_1629.
Step 6: (R)-5-Diphosphomevalonate <=> Isopentenyl diphosphate. ATP + (R)-5-Diphosphomevalonate <=> ADP + Orthophosphate + Isopentenyl diphosphate + CO2 (R01121, EC 4.1.1.33). Catalysed by diphosphomevalonate decarboxylase: SOR_1630.
Step 7: Isopentenyl diphosphate <=> Dimethylallyl diphosphate (R01123, EC 5.3.3.2). Catalysed by isopentenyl-diphosphate Delta-isomerase: SOR_1628.

## Ornithine-ammonia cycle (module M00978, partly present)
Step 1: Ammonia <=> L-Glutamine. ATP + L-Glutamate + Ammonia <=> ADP + Orthophosphate + L-Glutamine (R00253, EC 6.3.1.2). Catalysed by glutamine synthetase: glnA (SOR_0365).
Step 2: L-Glutamine <=> Carbamoyl phosphate. 2 ATP + L-Glutamine + HCO3- + H2O <=> 2 ADP + Orthophosphate + L-Glutamate + Carbamoyl phosphate (R00575, EC 6.3.5.5). Catalysed by carbamoyl-phosphate synthase large subunit: carB (SOR_1285); carbamoyl-phosphate synthase small subunit: carA (SOR_1286).
Step 3: Carbamoyl phosphate <=> L-Citrulline. Reaction R01398. No gene is listed for this step.
Step 4: L-Citrulline <=> N-(L-Arginino)succinate. ATP + L-Citrulline + L-Aspartate <=> AMP + Diphosphate + N-(L-Arginino)succinate (R01954, EC 6.3.4.5). Catalysed by argininosuccinate synthase: argG (SOR_1850).
Step 5: N-(L-Arginino)succinate <=> L-Arginine. N-(L-Arginino)succinate <=> Fumarate + L-Arginine (R01086, EC 4.3.2.1). Catalysed by argininosuccinate lyase: argH (SOR_1849).
Step 6: L-Arginine <=> CO2 + Ammonia. Reaction R13308. No gene is listed for this step.

## Trehalose biosynthesis, D-glucose-1P => trehalose (module M00565, partly present)
Step 1: D-Glucose 1-phosphate <=> ADP-glucose. ATP + D-Glucose 1-phosphate <=> Diphosphate + ADP-glucose (R00948, EC 2.7.7.27). Catalysed by glucose-1-phosphate adenylyltransferase: glgC (SOR_0962), glgD (SOR_0963).
Step 2: ADP-glucose <=> Amylose. ADP-glucose + Amylose <=> ADP + Amylose (R02421, EC 2.4.1.21). Catalysed by starch synthase: glgA (SOR_0964).
Step 3: Amylose <=> Starch (R02110, EC 2.4.1.18). Catalysed by 1,4-alpha-glucan branching enzyme: glgB (SOR_0961).
Step 4: Starch <=> Maltodextrin. Reaction R11261. No gene is listed for this step.
Step 5: Maltodextrin <=> 1-alpha-D-[(1->4)-alpha-D-Glucosyl](n-1)-alpha-D-glucopyranoside. Reaction R01824. No gene is listed for this step.
Step 6: 1-alpha-D-[(1->4)-alpha-D-Glucosyl](n-1)-alpha-D-glucopyranoside <=> alpha,alpha-Trehalose. Reaction R11256. No gene is listed for this step.

## Phenylalanine biosynthesis, chorismate => phenylpyruvate => phenylalanine (module M00024, partly present)
Step 1: Chorismate <=> Prephenate (R01715, EC 5.4.99.5). Catalysed by chorismate mutase: SOR_1278.
Step 2: Prephenate <=> Phenylpyruvate. Prephenate <=> Phenylpyruvate + H2O + CO2 (R01373, EC 4.2.1.51). Catalysed by prephenate dehydratase: pheA (SOR_0758).
Step 3: Phenylpyruvate <=> L-Phenylalanine. Reaction R00694. No gene is listed for this step.

## Further reactions
* (S)-3-Hydroxy-3-methylglutaryl-CoA <=> (R)-Mevalonate. (R)-Mevalonate + CoA + 2 NAD+ <=> (S)-3-Hydroxy-3-methylglutaryl-CoA + 2 NADH + 2 H+ (R02081, EC 1.1.1.88). Catalysed by hydroxymethylglutaryl-CoA reductase: SOR_1536.
* Uroporphyrinogen III <=> Coproporphyrinogen III. Uroporphyrinogen III <=> Coproporphyrinogen III + 4 CO2 (R03197, EC 4.1.1.37). Catalysed by uroporphyrinogen decarboxylase: SOR_1721.
* Protoporphyrin <=> Heme. Protoporphyrin + Fe2+ <=> Heme + 2 H+ (R00310, EC 4.98.1.1). Catalysed by protoporphyrin/coproporphyrin ferrochelatase: hemH (SOR_1065).
* 2-Phosphoglycolate <=> Glycolate. 2-Phosphoglycolate + H2O <=> Glycolate + Orthophosphate (R01334, EC 3.1.3.18). Catalysed by phosphoglycolate phosphatase: SOR_1859.
* Glycine <=> L-Serine. 5,10-Methylenetetrahydrofolate + Glycine + H2O <=> Tetrahydrofolate + L-Serine (R00945, EC 2.1.2.1). Catalysed by glycine hydroxymethyltransferase: glyA (SOR_1051).
* Glycine <=> Ammonia. Glycine + Tetrahydrofolate + NAD+ <=> 5,10-Methylenetetrahydrofolate + Ammonia + CO2 + NADH + H+ (R01221, EC 1.4.1.27). Catalysed by dihydrolipoyl dehydrogenase: SOR_0990.
* 5-Amino-6-(5'-phospho-D-ribitylamino)uracil <=> 5-Amino-6-(1-D-ribitylamino)uracil. 5-Amino-6-(5'-phospho-D-ribitylamino)uracil + H2O <=> 5-Amino-6-(1-D-ribitylamino)uracil + Orthophosphate (R07280, EC 3.1.3.104). Catalysed by 5-amino-6-(5-phospho-D-ribitylamino)uracil phosphatase: SOR_0223.
* Riboflavin <=> FMN. ATP + Riboflavin <=> ADP + FMN (R00549, EC 2.7.1.26). Catalysed by riboflavin kinase / FMN adenylyltransferase: SOR_0882.
* FMN <=> FAD. ATP + FMN <=> Diphosphate + FAD (R00161, EC 2.7.7.2). Catalysed by riboflavin kinase / FMN adenylyltransferase: SOR_0882.
* D-Fructose 6-phosphate <=> D-Mannose 6-phosphate. D-Mannose 6-phosphate <=> D-Fructose 6-phosphate (R00772, EC 5.3.1.8). Catalysed by mannose-6-phosphate isomerase: SOR_1394.
* Anthraniloyl-CoA <=> 2-Methylquinolin-4-ol. Anthraniloyl-CoA + 2 Malonyl-CoA <=> 2-Methylquinolin-4-ol + 3 CO2 + 3 CoA (R12049, EC 2.3.1.-). Catalysed by acyl carrier protein: acpP (SOR_0035), acpP (SOR_1606).
* Indoleglycerol phosphate <=> Indole. Indoleglycerol phosphate <=> Indole + D-Glyceraldehyde 3-phosphate (R02340, EC 4.2.1.20). Catalysed by tryptophan synthase alpha chain: trpEa; tryptophan synthase beta chain: trpEby, trpEb.
* L-Methionine <=> S-Adenosyl-L-methionine. Orthophosphate + Diphosphate + S-Adenosyl-L-methionine <=> ATP + L-Methionine + H2O (R00177, EC 2.5.1.6). Catalysed by S-adenosylmethionine synthetase: metK (SOR_1364).
* dTDP-4-dehydro-beta-L-rhamnose <=> dTDP-L-rhamnose. dTDP-L-rhamnose + NADP+ <=> dTDP-4-dehydro-beta-L-rhamnose + NADPH + H+ (R02777, EC 1.1.1.133). Catalysed by dTDP-4-dehydrorhamnose reductase: SOR_1644.
* L-Arogenate <=> L-Phenylalanine. L-Arogenate <=> L-Phenylalanine + H2O + CO2 (R00691, EC 4.2.1.51). Catalysed by prephenate dehydratase: pheA.
* trans,trans-Farnesyl diphosphate <=> di-trans,poly-cis-Undecaprenyl diphosphate. trans,trans-Farnesyl diphosphate + 8 Isopentenyl diphosphate <=> di-trans,poly-cis-Undecaprenyl diphosphate + 8 Diphosphate (R06447, EC 2.5.1.31). Catalysed by undecaprenyl diphosphate synthase: uppS (SOR_1731).
* Acyl-carrier protein + Malonyl-CoA <=> Malonyl-[acyl-carrier protein]. Malonyl-CoA + Acyl-carrier protein <=> CoA + Malonyl-[acyl-carrier protein] (R01626, EC 2.3.1.39). Catalysed by [acyl-carrier-protein] S-malonyltransferase: fabD (SOR_1604).
* Acetyl-CoA <=> Malonyl-CoA. ATP + Acetyl-CoA + HCO3- <=> ADP + Orthophosphate + Malonyl-CoA (R00742, EC 6.4.1.2). Catalysed by acetyl-CoA carboxylase, biotin carboxylase subunit: SOR_1599; acetyl-CoA carboxylase carboxyl transferase subunit alpha: SOR_1597; acetyl-CoA carboxylase carboxyl transferase subunit beta: SOR_1598; acetyl-CoA carboxylase biotin carboxyl carrier protein: accB (SOR_1601).
* Malonyl-CoA <=> Dodecanoyl-[acyl-carrier protein]. Malonyl-CoA + Acetyl-CoA <=> Dodecanoyl-[acyl-carrier protein] (R11671). Catalysed by 3-oxoacyl-[acyl-carrier protein] reductase: SOR_1200, fabG (SOR_1603); [acyl-carrier-protein] S-malonyltransferase: fabD.
* Pyruvate <=> Phosphoenolpyruvate. ATP + Pyruvate <=> ADP + Phosphoenolpyruvate (R00200, EC 2.7.1.40). Catalysed by pyruvate kinase: pykF (SOR_1148).
* Pyruvate <=> Acetyl-CoA. Pyruvate + CoA + NAD+ <=> Acetyl-CoA + CO2 + NADH + H+ (R00209, EC 1.2.1.104). Catalysed by pyruvate dehydrogenase E1 component subunit alpha: SOR_0987; pyruvate dehydrogenase E1 component subunit beta: SOR_0988; dihydrolipoyl dehydrogenase: SOR_0990; pyruvate dehydrogenase E2 component (dihydrolipoyllysine-residue acetyltransferase): SOR_0989.
* Dimethylallyl diphosphate <=> tRNA containing 6-isopentenyladenosine. Dimethylallyl diphosphate + tRNA adenine <=> Diphosphate + tRNA containing 6-isopentenyladenosine (R01122, EC 2.5.1.75). Catalysed by tRNA dimethylallyltransferase: SOR_0693.
* (S)-2-Acetolactate <=> (R)-Acetoin. (S)-2-Acetolactate <=> (R)-Acetoin + CO2 (R02948, EC 4.1.1.5). Catalysed by acetolactate decarboxylase: SOR_0736.
* L-Valine <=> 3-Methyl-2-oxobutanoic acid. L-Valine + Pyruvate <=> 3-Methyl-2-oxobutanoic acid + L-Alanine (R01215, EC 2.6.1.66). Catalysed by alanine-synthesizing transaminase: alaT (SOR_0237).
* 2-Oxoglutarate <=> Succinyl-CoA. 2-Oxoglutarate + CoA + NAD+ <=> Succinyl-CoA + CO2 + NADH + H+ (R08549, EC 1.2.1.105). Catalysed by dihydrolipoyl dehydrogenase: SOR_0990.
* L-Glutamate <=> L-Glutamyl 5-phosphate. ATP + L-Glutamate <=> ADP + L-Glutamyl 5-phosphate (R00239, EC 2.7.2.11). Catalysed by glutamate 5-kinase: proB (SOR_1230).
* Uroporphyrinogen I <=> Coproporphyrinogen I. Uroporphyrinogen I <=> Coproporphyrinogen I + 4 CO2 (R04972, EC 4.1.1.37). Catalysed by uroporphyrinogen decarboxylase: SOR_1721.
